One subsystem of AGORA2 Streptococcus pneumoniae GA08780, a genome-scale metabolic model of Streptococcus pneumoniae GA08780, version 2.01: 11 reactions and 9 genes.

1. 3,4-Dihydroxy-2-butanone-4-phosphate synthase, EC 4.1.99.12
   D-ribulose 5-phosphate(2-) → 3,4-dihydroxy-2-butanone 4-phosphate + Formate + H+  (cytosol)
   Genes: 760758.3.165_6.peg

2. riboflavin synthase, EC 2.5.1.9
   4-(1-D-Ribitylamino)-5-aminouracil + 3,4-dihydroxy-2-butanone 4-phosphate → 6,7-Dimethyl-8-(1-D-ribityl)lumazine + 2 H2O + phosphate  (cytosol)
   Genes: 760758.3.164_8.peg

3. riboflavin synthase, EC 2.5.1.9
   2 6,7-Dimethyl-8-(1-D-ribityl)lumazine → 4-(1-D-Ribitylamino)-5-aminouracil + Riboflavin  (cytosol)
   Genes: 760758.3.166_10.peg

4. Riboflavin Kinase, EC 2.7.1.26
   ATP + Riboflavin → ADP + FMN + H+  (cytosol)
   Genes: 760758.3.1092_17_19.peg

5. FMN Adenylyltransferase, EC 2.7.7.2
   ATP + FMN + H+ → FAD + Diphosphate  (cytosol)
   Genes: 760758.3.1092_17_19.peg

6. diaminohydroxyphosphoribosylaminopryrimidine deaminase (25drapp), EC 3.5.4.26
   2,5-Diamino-6-(ribosylamino)-4-(3H)-pyrimidinone 5-phosphate + H2O + H+ → 5-Amino-6-(5-phosphoribosylamino)uracil + Ammonium  (cytosol)
   Genes: 760758.3.167_2_5.peg

7. 5-amino-6-(5-phosphoribosylamino)uracil reductase, EC 1.1.1.193
   5-Amino-6-(5-phosphoribosylamino)uracil + H+ + NADPH → 5-Amino-6-(5-phosphoribitylamino)uracil + NADP+  (cytosol)
   Genes: 760758.3.167_2_5.peg

8. Ferroxidase, EC 1.16.3.1
   4 Fe2+ + 4 H+ + O2 → 4 Fe3+ + 2 H2O  (cytosol)
   Genes: SPAR17_RS10835

9. GTP cyclohydrolase II, EC 3.5.4.25
   GTP + 3 H2O → 2,5-Diamino-6-hydroxy-4-(5-phosphoribosylamino)-pyrimidine + Formate + 2 H+ + Diphosphate  (cytosol)
   Genes: 760758.3.165_6.peg

10. diaminohydroxyphosphoribosylaminopyrimidine deaminase, EC 3.5.4.26
   2,5-Diamino-6-hydroxy-4-(5-phosphoribosylamino)-pyrimidine + H2O + H+ → 5-Amino-6-(5-phosphoribosylamino)uracil + Ammonium  (cytosol)
   Genes: SPAR17_RS04260 and SPAR17_RS04260

11. GTP diphosphokinase, EC 2.7.6.5
   ATP + GTP → AMP + Guanosine 3-diphosphate 5-triphosphate + H+  (cytosol)
   Genes: SPAR17_RS11095 or SPAR17_RS08590

Subsystem: Vitamin B2 metabolism